Pathway: Metabolic pathways - Candidatus Rhabdochlamydia oedothoracis (part 2 of 3)
KEGG pathway rhaw01100
Organism: Candidatus Rhabdochlamydia oedothoracis (Prokaryotes > Bacteria > Chlamydiota > Rhabdochlamydia)
Genes are placed on KEGG's reference pathway by orthology. The organism may not use every step.

KDO2-lipid A biosynthesis, Raetz pathway, LpxL-LpxM type (module M00060, partly present)
9. KDO2-lipid IVA <=> Lauroyl-KDO2-lipid IV(A). Dodecanoyl-[acyl-carrier protein] + KDO2-lipid IVA <=> Lauroyl-KDO2-lipid IV(A) + Acyl-carrier protein (R05146, EC 2.3.1.241). Catalysed by Kdo2-lipid IVA lauroyltransferase/acyltransferase: RHABOEDO_000874.
10. Lauroyl-KDO2-lipid IV(A) <=> KDO2-lipid A. Reaction R05075. No gene is listed for this step.

Gluconeogenesis, oxaloacetate => fructose-6P (module M00003, partly present)
1. Oxaloacetate <=> Phosphoenolpyruvate. GTP + Oxaloacetate <=> GDP + Phosphoenolpyruvate + CO2 (R00431, EC 4.1.1.32). Catalysed by phosphoenolpyruvate carboxykinase (GTP): RHABOEDO_001637. Alternatively: ITP + Oxaloacetate <=> IDP + Phosphoenolpyruvate + CO2 (R00726, EC 4.1.1.32). Catalysed by phosphoenolpyruvate carboxykinase (GTP): RHABOEDO_001637.
2. Phosphoenolpyruvate <=> 2-Phospho-D-glycerate. Reaction R00658 (RHABOEDO_000200), as in step 5 of module M00002.
3. 2-Phospho-D-glycerate <=> 3-Phospho-D-glycerate. Reaction R01518 (RHABOEDO_001766), as in step 4 of module M00002.
4. 3-Phospho-D-glycerate <=> 3-Phospho-D-glyceroyl phosphate. Reaction R01512 (RHABOEDO_001786), as in step 3 of module M00002.
5. 3-Phospho-D-glyceroyl phosphate <=> D-Glyceraldehyde 3-phosphate. Reaction R01061 (RHABOEDO_000444), as in step 2 of module M00002.
6. D-Glyceraldehyde 3-phosphate <=> Glycerone phosphate. Reaction R01015 (RHABOEDO_001049), as in step 1 of module M00002.
7. Glycerone phosphate + D-Glyceraldehyde 3-phosphate <=> D-Fructose 1,6-bisphosphate. Reaction R01068 (RHABOEDO_001163), as in step 5 of module M00165.
8. D-Fructose 1,6-bisphosphate <=> D-Fructose 6-phosphate. Reaction R00762. No gene is listed for this step.

Menaquinone biosynthesis, chorismate (+ polyprenyl-PP) => menaquinol (module M00116, partly present)
1. Chorismate <=> Isochorismate (R01717, EC 5.4.4.2). Catalysed by menaquinone-specific isochorismate synthase: RHABOEDO_001016.
2. Isochorismate <=> 2-Succinyl-5-enolpyruvyl-6-hydroxy-3-cyclohexene-1-carboxylate. Isochorismate + 2-Oxoglutarate <=> 2-Succinyl-5-enolpyruvyl-6-hydroxy-3-cyclohexene-1-carboxylate + CO2 (R08165, EC 2.2.1.9). Catalysed by 2-succinyl-5-enolpyruvyl-6-hydroxy-3-cyclohexene-1-carboxylate synthase: RHABOEDO_001015.
3. 2-Succinyl-5-enolpyruvyl-6-hydroxy-3-cyclohexene-1-carboxylate <=> (1R,6R)-6-Hydroxy-2-succinylcyclohexa-2,4-diene-1-carboxylate. Reaction R08166. No gene is listed for this step.
4. (1R,6R)-6-Hydroxy-2-succinylcyclohexa-2,4-diene-1-carboxylate <=> 2-Succinylbenzoate. 2-Succinylbenzoate + H2O <=> (1R,6R)-6-Hydroxy-2-succinylcyclohexa-2,4-diene-1-carboxylate (R04031, EC 4.2.1.113). Catalysed by o-succinylbenzoate synthase: RHABOEDO_001004.
5. 2-Succinylbenzoate <=> 2-Succinylbenzoyl-CoA. ATP + 2-Succinylbenzoate + CoA <=> AMP + Diphosphate + 2-Succinylbenzoyl-CoA (R04030, EC 6.2.1.26). Catalysed by o-succinylbenzoate---CoA ligase: RHABOEDO_001003.
6. 2-Succinylbenzoyl-CoA <=> 1,4-Dihydroxy-2-naphthoyl-CoA. 2-Succinylbenzoyl-CoA <=> 1,4-Dihydroxy-2-naphthoyl-CoA + H2O (R07263, EC 4.1.3.36). Catalysed by naphthoate synthase: RHABOEDO_001006.
7. 1,4-Dihydroxy-2-naphthoyl-CoA <=> 1,4-Dihydroxy-2-naphthoate. 1,4-Dihydroxy-2-naphthoyl-CoA + H2O <=> 1,4-Dihydroxy-2-naphthoate + CoA (R07262, EC 3.1.2.28). Catalysed by 1,4-dihydroxy-2-naphthoyl-CoA hydrolase: RHABOEDO_001002.
8. 1,4-Dihydroxy-2-naphthoate + all-trans-Polyprenyl diphosphate <=> Demethylmenaquinol. all-trans-Polyprenyl diphosphate + 1,4-Dihydroxy-2-naphthoate <=> Demethylmenaquinol + Diphosphate + CO2 (R10757, EC 2.5.1.74). Catalysed by 1,4-dihydroxy-2-naphthoate polyprenyltransferase: RHABOEDO_001005.
9. Demethylmenaquinol <=> Menaquinol. Demethylmenaquinol + S-Adenosyl-L-methionine <=> Menaquinol + S-Adenosyl-L-homocysteine (R09736, EC 2.1.1.163). Catalysed by demethylmenaquinone methyltransferase / 2-methoxy-6-polyprenyl-1,4-benzoquinol methylase: RHABOEDO_001017.

C5 isoprenoid biosynthesis, non-mevalonate pathway (module M00096, partly present)
1. D-Glyceraldehyde 3-phosphate + Pyruvate <=> 1-Deoxy-D-xylulose 5-phosphate. Pyruvate + D-Glyceraldehyde 3-phosphate <=> 1-Deoxy-D-xylulose 5-phosphate + CO2 (R05636, EC 2.2.1.7). Catalysed by 1-deoxy-D-xylulose-5-phosphate synthase: RHABOEDO_001034.
2. 1-Deoxy-D-xylulose 5-phosphate <=> 2-C-Methyl-D-erythritol 4-phosphate. 2-C-Methyl-D-erythritol 4-phosphate + NADP+ <=> 1-Deoxy-D-xylulose 5-phosphate + NADPH + H+ (R05688, EC 1.1.1.267). Catalysed by 1-deoxy-D-xylulose-5-phosphate reductoisomerase: RHABOEDO_001464.
3. 2-C-Methyl-D-erythritol 4-phosphate <=> 4-(Cytidine 5'-diphospho)-2-C-methyl-D-erythritol. 2-C-Methyl-D-erythritol 4-phosphate + CTP <=> 4-(Cytidine 5'-diphospho)-2-C-methyl-D-erythritol + Diphosphate (R05633, EC 2.7.7.60). Catalysed by 2-C-methyl-D-erythritol 4-phosphate cytidylyltransferase: RHABOEDO_000558.
4. 4-(Cytidine 5'-diphospho)-2-C-methyl-D-erythritol <=> 2-Phospho-4-(cytidine 5'-diphospho)-2-C-methyl-D-erythritol. 4-(Cytidine 5'-diphospho)-2-C-methyl-D-erythritol + ATP <=> 2-Phospho-4-(cytidine 5'-diphospho)-2-C-methyl-D-erythritol + ADP (R05634, EC 2.7.1.148). Catalysed by 4-diphosphocytidyl-2-C-methyl-D-erythritol kinase: RHABOEDO_000631.
5. 2-Phospho-4-(cytidine 5'-diphospho)-2-C-methyl-D-erythritol <=> 2-C-Methyl-D-erythritol 2,4-cyclodiphosphate. 2-Phospho-4-(cytidine 5'-diphospho)-2-C-methyl-D-erythritol <=> 2-C-Methyl-D-erythritol 2,4-cyclodiphosphate + CMP (R05637, EC 4.6.1.12). Catalysed by 2-C-methyl-D-erythritol 2,4-cyclodiphosphate synthase: RHABOEDO_000359.
6. 2-C-Methyl-D-erythritol 2,4-cyclodiphosphate <=> 1-Hydroxy-2-methyl-2-butenyl 4-diphosphate. 2-C-Methyl-D-erythritol 2,4-cyclodiphosphate + 2 Reduced ferredoxin <=> 1-Hydroxy-2-methyl-2-butenyl 4-diphosphate + H2O + 2 Oxidized ferredoxin (R08689, EC 1.17.7.1). Catalysed by (E)-4-hydroxy-3-methylbut-2-enyl-diphosphate synthase: RHABOEDO_001701. Alternatively: 1-Hydroxy-2-methyl-2-butenyl 4-diphosphate + H2O + Oxidized flavodoxin <=> 2-C-Methyl-D-erythritol 2,4-cyclodiphosphate + Reduced flavodoxin (R10859, EC 1.17.7.3). Catalysed by (E)-4-hydroxy-3-methylbut-2-enyl-diphosphate synthase: RHABOEDO_001701.
7. 1-Hydroxy-2-methyl-2-butenyl 4-diphosphate <=> Isopentenyl diphosphate. 1-Hydroxy-2-methyl-2-butenyl 4-diphosphate + 2 Reduced ferredoxin + 2 H+ <=> Isopentenyl diphosphate + 2 Oxidized ferredoxin + H2O (R05884, EC 1.17.7.4). Catalysed by 4-hydroxy-3-methylbut-2-en-1-yl diphosphate reductase: RHABOEDO_001178.
8. Isopentenyl diphosphate <=> Dimethylallyl diphosphate. Reaction R01123. No gene is listed for this step.

Pimeloyl-ACP biosynthesis, BioC-BioH pathway, malonyl-ACP => pimeloyl-ACP (module M00572, partly present)
1. Malonyl-[acyl-carrier protein] <=> Malonyl-[acp] methyl ester. Reaction R09543. No gene is listed for this step.
2. Malonyl-[acp] methyl ester <=> 3-Ketoglutaryl-[acp] methyl ester. Malonyl-[acp] methyl ester + Malonyl-[acyl-carrier protein] <=> 3-Ketoglutaryl-[acp] methyl ester + CO2 + Acyl-carrier protein (R10115, EC 2.3.1.179). Catalysed by 3-oxoacyl-[acyl-carrier-protein] synthase II: RHABOEDO_001390.
3. 3-Ketoglutaryl-[acp] methyl ester <=> 3-Hydroxyglutaryl-[acp] methyl ester. 3-Ketoglutaryl-[acp] methyl ester + NADPH + H+ <=> 3-Hydroxyglutaryl-[acp] methyl ester + NADP+ (R10116, EC 1.1.1.100). Catalysed by 3-oxoacyl-[acyl-carrier protein] reductase: RHABOEDO_000767.
4. 3-Hydroxyglutaryl-[acp] methyl ester <=> Enoylglutaryl-[acp] methyl ester. 3-Hydroxyglutaryl-[acp] methyl ester <=> Enoylglutaryl-[acp] methyl ester + H2O (R10117, EC 4.2.1.59). Catalysed by 3-hydroxyacyl-[acyl-carrier-protein] dehydratase: RHABOEDO_000412.
5. Enoylglutaryl-[acp] methyl ester <=> Glutaryl-[acp] methyl ester. Enoylglutaryl-[acp] methyl ester + NADPH + H+ <=> Glutaryl-[acp] methyl ester + NADP+ (R10118, EC 1.3.1.10). Catalysed by enoyl-[acyl-carrier protein] reductase I: RHABOEDO_000922.
6. Glutaryl-[acp] methyl ester <=> 3-Ketopimeloyl-[acp] methyl ester. Glutaryl-[acp] methyl ester + Malonyl-[acyl-carrier protein] <=> 3-Ketopimeloyl-[acp] methyl ester + CO2 + Acyl-carrier protein (R10119, EC 2.3.1.179). Catalysed by 3-oxoacyl-[acyl-carrier-protein] synthase II: RHABOEDO_001390.
7. 3-Ketopimeloyl-[acp] methyl ester <=> 3-Hydroxypimeloyl-[acp] methyl ester. 3-Ketopimeloyl-[acp] methyl ester + NADPH + H+ <=> 3-Hydroxypimeloyl-[acp] methyl ester + NADP+ (R10120, EC 1.1.1.100). Catalysed by 3-oxoacyl-[acyl-carrier protein] reductase: RHABOEDO_000767.
8. 3-Hydroxypimeloyl-[acp] methyl ester <=> Enoylpimeloyl-[acp] methyl ester. 3-Hydroxypimeloyl-[acp] methyl ester <=> Enoylpimeloyl-[acp] methyl ester + H2O (R10121, EC 4.2.1.59). Catalysed by 3-hydroxyacyl-[acyl-carrier-protein] dehydratase: RHABOEDO_000412.
9. Enoylpimeloyl-[acp] methyl ester <=> Pimeloyl-[acyl-carrier protein] methyl ester. Enoylpimeloyl-[acp] methyl ester + NADPH + H+ <=> Pimeloyl-[acyl-carrier protein] methyl ester + NADP+ (R10122, EC 1.3.1.10). Catalysed by enoyl-[acyl-carrier protein] reductase I: RHABOEDO_000922.
10. Pimeloyl-[acyl-carrier protein] methyl ester <=> Pimeloyl-[acyl-carrier protein]. Reaction R09725. No gene is listed for this step.

Lysine biosynthesis, DAP aminotransferase pathway, aspartate => lysine (module M00527, partly present)
1. L-Aspartate <=> 4-Phospho-L-aspartate. ATP + L-Aspartate <=> ADP + 4-Phospho-L-aspartate (R00480, EC 2.7.2.4). Catalysed by aspartate kinase: RHABOEDO_001320.
2. 4-Phospho-L-aspartate <=> L-Aspartate 4-semialdehyde. L-Aspartate 4-semialdehyde + Orthophosphate + NADP+ <=> 4-Phospho-L-aspartate + NADPH + H+ (R02291, EC 1.2.1.11). Catalysed by aspartate-semialdehyde dehydrogenase: RHABOEDO_001718.
3. L-Aspartate 4-semialdehyde <=> (2S,4S)-4-Hydroxy-2,3,4,5-tetrahydrodipicolinate. L-Aspartate 4-semialdehyde + Pyruvate <=> (2S,4S)-4-Hydroxy-2,3,4,5-tetrahydrodipicolinate + H2O (R10147, EC 4.3.3.7). Catalysed by 4-hydroxy-tetrahydrodipicolinate synthase: RHABOEDO_000069.
4. (2S,4S)-4-Hydroxy-2,3,4,5-tetrahydrodipicolinate <=> 2,3,4,5-Tetrahydrodipicolinate. 2,3,4,5-Tetrahydrodipicolinate + NAD+ + H2O <=> (2S,4S)-4-Hydroxy-2,3,4,5-tetrahydrodipicolinate + NADH + H+ (R04198, EC 1.17.1.8). Catalysed by 4-hydroxy-tetrahydrodipicolinate reductase: RHABOEDO_001620. Alternatively: 2,3,4,5-Tetrahydrodipicolinate + NADP+ + H2O <=> (2S,4S)-4-Hydroxy-2,3,4,5-tetrahydrodipicolinate + NADPH + H+ (R04199, EC 1.17.1.8). Catalysed by 4-hydroxy-tetrahydrodipicolinate reductase: RHABOEDO_001620.
5. 2,3,4,5-Tetrahydrodipicolinate <=> LL-2,6-Diaminoheptanedioate. LL-2,6-Diaminoheptanedioate + 2-Oxoglutarate <=> 2,3,4,5-Tetrahydrodipicolinate + L-Glutamate + H2O (R07613, EC 2.6.1.83). Catalysed by LL-diaminopimelate aminotransferase: RHABOEDO_001539.
6. LL-2,6-Diaminoheptanedioate <=> meso-2,6-Diaminoheptanedioate (R02735, EC 5.1.1.7). Catalysed by diaminopimelate epimerase: RHABOEDO_000484.
7. meso-2,6-Diaminoheptanedioate <=> L-Lysine. Reaction R00451. No gene is listed for this step.

Heme biosynthesis, bacteria, glutamyl-tRNA => coproporphyrin III => heme (module M00926, partly present)
1. L-Glutamyl-tRNA(Glu) <=> (S)-4-Amino-5-oxopentanoate. Reaction R04109 (RHABOEDO_001610), as in step 2 of module M00121.
2. (S)-4-Amino-5-oxopentanoate <=> 5-Aminolevulinate. Reaction R02272 (RHABOEDO_000915), as in step 3 of module M00121.
3. 5-Aminolevulinate <=> Porphobilinogen. Reaction R00036 (RHABOEDO_000250), as in step 4 of module M00121.
4. Porphobilinogen <=> Hydroxymethylbilane. Reaction R00084 (RHABOEDO_001536), as in step 5 of module M00121.
5. Hydroxymethylbilane <=> Uroporphyrinogen III. Reaction R03165. No gene is listed for this step.
6. Uroporphyrinogen III <=> Coproporphyrinogen III. Reaction R03197 (RHABOEDO_001549), as in step 7 of module M00121.
7. Coproporphyrinogen III <=> Coproporphyrin III. Coproporphyrinogen III + 3 Oxygen <=> Coproporphyrin III + 3 Hydrogen peroxide (R04178, EC 1.3.3.15). Catalysed by protoporphyrinogen/coproporphyrinogen III oxidase: RHABOEDO_001547.
8. Coproporphyrin III <=> Fe-coproporphyrin III. Fe-coproporphyrin III + 2 H+ <=> Coproporphyrin III + Fe2+ (R11329, EC 4.99.1.9). Catalysed by protoporphyrin/coproporphyrin ferrochelatase: RHABOEDO_000344.
9. Fe-coproporphyrin III <=> Heme. Reaction R11522. No gene is listed for this step.

UDP-MurNAc biosynthesis, Fru-6P => UDP-MurNAc (module M00995, partly present)
1. D-Fructose 6-phosphate <=> D-Glucosamine 6-phosphate. L-Glutamine + D-Fructose 6-phosphate <=> L-Glutamate + D-Glucosamine 6-phosphate (R00768, EC 2.6.1.16). Catalysed by glutamine---fructose-6-phosphate transaminase (isomerizing): RHABOEDO_000950.
2. D-Glucosamine 6-phosphate <=> alpha-D-Glucosamine 1-phosphate. Reaction R02060. No gene is listed for this step.
3. alpha-D-Glucosamine 1-phosphate <=> N-Acetyl-alpha-D-glucosamine 1-phosphate. Acetyl-CoA + alpha-D-Glucosamine 1-phosphate <=> CoA + N-Acetyl-alpha-D-glucosamine 1-phosphate (R05332, EC 2.3.1.157). Catalysed by glucosamine-1-phosphate N-acetyltransferase: RHABOEDO_000138.
4. N-Acetyl-alpha-D-glucosamine 1-phosphate <=> UDP-N-acetyl-alpha-D-glucosamine. UTP + N-Acetyl-alpha-D-glucosamine 1-phosphate <=> Diphosphate + UDP-N-acetyl-alpha-D-glucosamine (R00416, EC 2.7.7.23). Catalysed by UDP-N-acetylglucosamine/UDP-N-acetylgalactosamine diphosphorylase: RHABOEDO_000226.
5. UDP-N-acetyl-alpha-D-glucosamine <=> UDP-N-acetyl-3-(1-carboxyvinyl)-D-glucosamine. Phosphoenolpyruvate + UDP-N-acetyl-alpha-D-glucosamine <=> UDP-N-acetyl-3-(1-carboxyvinyl)-D-glucosamine + Orthophosphate (R00660, EC 2.5.1.7). Catalysed by UDP-N-acetylglucosamine 1-carboxyvinyltransferase: RHABOEDO_000357.
6. UDP-N-acetyl-3-(1-carboxyvinyl)-D-glucosamine <=> UDP-N-acetylmuramate. UDP-N-acetylmuramate + NAD+ <=> UDP-N-acetyl-3-(1-carboxyvinyl)-D-glucosamine + NADH + H+ (R03191, EC 1.3.1.98). Catalysed by UDP-N-acetylmuramate dehydrogenase: RHABOEDO_000886. Alternatively: UDP-N-acetylmuramate + NADP+ <=> UDP-N-acetyl-3-(1-carboxyvinyl)-D-glucosamine + NADPH + H+ (R03192, EC 1.3.1.98). Catalysed by UDP-N-acetylmuramate dehydrogenase: RHABOEDO_000886.

Pyrimidine deoxyribonucleotide biosynthesis, UDP => dTTP (module M00938, partly present)
1. UDP <=> dUDP. Reaction R02018 (RHABOEDO_001346, RHABOEDO_001347), as in step 7 of module M00053.
2. dUDP <=> dUTP. Reaction R02331 (RHABOEDO_001627), as in step 8 of module M00053.
3. dUTP <=> dUMP. dUTP + H2O <=> dUMP + Diphosphate (R02100, EC 3.6.1.23). Catalysed by dUTP diphosphatase: RHABOEDO_001531.
4. dUMP <=> dTMP. Reaction R02101 or R06613. No gene is listed for this step.
5. dTMP <=> dTDP. ATP + dTMP <=> ADP + dTDP (R02094, EC 2.7.4.9). Catalysed by dTMP kinase: RHABOEDO_001029.
6. dTDP <=> dTTP. ATP + dTDP <=> ADP + dTTP (R02093, EC 2.7.4.6). Catalysed by nucleoside-diphosphate kinase: RHABOEDO_001627.

ADP-LDmanHep biosynthesis, sedoheptulose-7P => ADP-LDmanHep (module M00064, partly present)
1. Sedoheptulose 7-phosphate <=> D-glycero-beta-D-manno-Heptose 7-phosphate (R05645, EC 5.3.1.28). Catalysed by D-sedoheptulose 7-phosphate isomerase: RHABOEDO_001717.
2. D-glycero-beta-D-manno-Heptose 7-phosphate <=> D-glycero-beta-D-manno-Heptose 1,7-bisphosphate. ATP + D-glycero-beta-D-manno-Heptose 7-phosphate <=> ADP + D-glycero-beta-D-manno-Heptose 1,7-bisphosphate (R05646, EC 2.7.1.167). Catalysed by D-beta-D-heptose 7-phosphate kinase / D-beta-D-heptose 1-phosphate adenosyltransferase: RHABOEDO_000633.
3. D-glycero-beta-D-manno-Heptose 1,7-bisphosphate <=> D-glycero-beta-D-manno-Heptose 1-phosphate. Reaction R05647. No gene is listed for this step.
4. D-glycero-beta-D-manno-Heptose 1-phosphate <=> ADP-D-glycero-beta-D-manno-heptose. ATP + D-glycero-beta-D-manno-Heptose 1-phosphate <=> Diphosphate + ADP-D-glycero-beta-D-manno-heptose (R05644, EC 2.7.7.70). Catalysed by D-beta-D-heptose 7-phosphate kinase / D-beta-D-heptose 1-phosphate adenosyltransferase: RHABOEDO_000633.
5. ADP-D-glycero-beta-D-manno-heptose <=> ADP-L-glycero-beta-D-manno-heptose (R05176, EC 5.1.3.20). Catalysed by ADP-L-glycero-D-manno-heptose 6-epimerase: RHABOEDO_000632.

Adenine ribonucleotide degradation, AMP => Urate (module M00958, partly present)
1. AMP <=> IMP. Reaction R00181. No gene is listed for this step.
2. IMP <=> Inosine. IMP + H2O <=> Inosine + Orthophosphate (R01126, EC 3.1.3.5). Catalysed by 5'/3'-nucleotidase: RHABOEDO_001308.
3. From the substrate of step 1: AMP <=> Adenosine. AMP + H2O <=> Adenosine + Orthophosphate (R00183, EC 3.1.3.5). Catalysed by 5'/3'-nucleotidase: RHABOEDO_001308.
4. Adenosine <=> Inosine. Adenosine + H2O <=> Inosine + Ammonia (R01560, EC 3.5.4.4). Catalysed by purine-nucleoside/S-methyl-5'-thioadenosine phosphorylase / adenosine deaminase: RHABOEDO_000303.
5. Inosine <=> Hypoxanthine. Inosine + Orthophosphate <=> Hypoxanthine + alpha-D-Ribose 1-phosphate (R01863, EC 2.4.2.1). Catalysed by purine-nucleoside/S-methyl-5'-thioadenosine phosphorylase / adenosine deaminase: RHABOEDO_000303.
6. Hypoxanthine <=> Xanthine. Reaction R01768 or R01769. No gene is listed for this step.
7. Xanthine <=> Urate. Reaction R02103 or R02107. No gene is listed for this step.

C10-C20 isoprenoid biosynthesis, bacteria (module M00364, partly present)
1. Dimethylallyl diphosphate + Isopentenyl diphosphate <=> Geranyl diphosphate. Dimethylallyl diphosphate + Isopentenyl diphosphate <=> Diphosphate + Geranyl diphosphate (R01658, EC 2.5.1.1). Catalysed by geranylgeranyl diphosphate synthase, type II: RHABOEDO_000139, RHABOEDO_001087.
2. Geranyl diphosphate + Isopentenyl diphosphate <=> trans,trans-Farnesyl diphosphate. Geranyl diphosphate + Isopentenyl diphosphate <=> Diphosphate + trans,trans-Farnesyl diphosphate (R02003, EC 2.5.1.10). Catalysed by geranylgeranyl diphosphate synthase, type II: RHABOEDO_000139, RHABOEDO_001087.
3. trans,trans-Farnesyl diphosphate + Isopentenyl diphosphate <=> Geranylgeranyl diphosphate. trans,trans-Farnesyl diphosphate + Isopentenyl diphosphate <=> Diphosphate + Geranylgeranyl diphosphate (R02061, EC 2.5.1.29). Catalysed by geranylgeranyl diphosphate synthase, type II: RHABOEDO_000139, RHABOEDO_001087.

Guanine ribonucleotide biosynthesis, IMP => GDP,GTP (module M00050, partly present)
1. IMP <=> Xanthosine 5'-phosphate. IMP + NAD+ + H2O <=> Xanthosine 5'-phosphate + NADH + H+ (R01130, EC 1.1.1.205). Catalysed by IMP dehydrogenase: RHABOEDO_001143.
2. Xanthosine 5'-phosphate <=> GMP. Reaction R01230 or R01231. No gene is listed for this step.
3. GMP <=> GDP. ATP + GMP <=> ADP + GDP (R00332, EC 2.7.4.8). Catalysed by guanylate kinase: RHABOEDO_000710.
4. GDP <=> GTP. ATP + GDP <=> ADP + GTP (R00330, EC 2.7.4.6). Catalysed by nucleoside-diphosphate kinase: RHABOEDO_001627.

CMP-KDO biosynthesis, ribulose-5P => CMP-KDO (module M00063, partly present)
1. D-Ribulose 5-phosphate <=> D-Arabinose 5-phosphate. D-Arabinose 5-phosphate <=> D-Ribulose 5-phosphate (R01530, EC 5.3.1.13). Catalysed by arabinose-5-phosphate isomerase: RHABOEDO_001709.
2. D-Arabinose 5-phosphate <=> 3-Deoxy-D-manno-octulosonate 8-phosphate. 3-Deoxy-D-manno-octulosonate 8-phosphate + Orthophosphate <=> Phosphoenolpyruvate + D-Arabinose 5-phosphate + H2O (R03254, EC 2.5.1.55). Catalysed by 2-dehydro-3-deoxyphosphooctonate aldolase (KDO 8-P synthase): RHABOEDO_001623.
3. 3-Deoxy-D-manno-octulosonate 8-phosphate <=> 3-Deoxy-D-manno-octulosonate. Reaction R03350. No gene is listed for this step.
4. 3-Deoxy-D-manno-octulosonate <=> CMP-3-deoxy-D-manno-octulosonate. CTP + 3-Deoxy-D-manno-octulosonate <=> Diphosphate + CMP-3-deoxy-D-manno-octulosonate (R03351, EC 2.7.7.38). Catalysed by 3-deoxy-manno-octulosonate cytidylyltransferase (CMP-KDO synthetase): RHABOEDO_000318.

C1-unit interconversion, prokaryotes (module M00140, partly present)
1. Tetrahydrofolate <=> 5,10-Methylenetetrahydrofolate. 5,10-Methylenetetrahydrofolate + Glycine + H2O <=> Tetrahydrofolate + L-Serine (R00945, EC 2.1.2.1). Catalysed by glycine hydroxymethyltransferase: RHABOEDO_000482.
2. 5,10-Methylenetetrahydrofolate <=> 5,10-Methenyltetrahydrofolate. 5,10-Methylenetetrahydrofolate + NADP+ <=> 5,10-Methenyltetrahydrofolate + NADPH (R01220, EC 1.5.1.5). Catalysed by methylenetetrahydrofolate dehydrogenase (NADP+) / methenyltetrahydrofolate cyclohydrolase: RHABOEDO_001069.
3. 5,10-Methenyltetrahydrofolate <=> 10-Formyltetrahydrofolate. 5,10-Methenyltetrahydrofolate + H2O <=> 10-Formyltetrahydrofolate + H+ (R01655, EC 3.5.4.9). Catalysed by methylenetetrahydrofolate dehydrogenase (NADP+) / methenyltetrahydrofolate cyclohydrolase: RHABOEDO_001069.
4. 10-Formyltetrahydrofolate <=> Tetrahydrofolate. Reaction R00943. No gene is listed for this step.

UDP-Glc biosynthesis, Glc => UDP-Glc (module M00549, partly present)
1. alpha-D-Glucose <=> alpha-D-Glucose 6-phosphate. ATP + alpha-D-Glucose <=> ADP + alpha-D-Glucose 6-phosphate (R01786, EC 2.7.1.2). Catalysed by glucokinase: RHABOEDO_000143.
2. alpha-D-Glucose 6-phosphate <=> D-Glucose 1-phosphate. D-Glucose 1-phosphate <=> alpha-D-Glucose 6-phosphate (R00959, EC 5.4.2.2). Catalysed by phosphoglucomutase: RHABOEDO_001417.
3. D-Glucose 1-phosphate <=> UDP-glucose. Reaction R00289 (RHABOEDO_000560), as in step 1 of module M00854.

GDP-D-Rha4N biosynthesis, Fru-6P => GDP-D-Rha4N (module M01006, partly present)
1. D-Fructose 6-phosphate <=> D-Mannose 6-phosphate. D-Mannose 6-phosphate <=> D-Fructose 6-phosphate (R00772, EC 5.3.1.8). Catalysed by mannose-1-phosphate guanylyltransferase / mannose-6-phosphate isomerase: RHABOEDO_000015.
2. D-Mannose 6-phosphate <=> D-Mannose 1-phosphate. Reaction R01818. No gene is listed for this step.
3. D-Mannose 1-phosphate <=> GDP-mannose. GTP + D-Mannose 1-phosphate <=> Diphosphate + GDP-mannose (R00885, EC 2.7.7.13). Catalysed by mannose-1-phosphate guanylyltransferase / mannose-6-phosphate isomerase: RHABOEDO_000015.
4. GDP-mannose <=> GDP-4-dehydro-6-deoxy-D-mannose. Reaction R00888 (RHABOEDO_000018), as in step 1 of module M01016.
5. GDP-4-dehydro-6-deoxy-D-mannose <=> GDP-4-amino-4,6-dideoxy-alpha-D-mannose. Reaction R10460. No gene is listed for this step.

Triacylglycerol biosynthesis (module M00089, partly present)
1. sn-Glycerol 3-phosphate <=> 1-Acyl-sn-glycerol 3-phosphate. sn-Glycerol 3-phosphate + Acyl-CoA <=> 1-Acyl-sn-glycerol 3-phosphate + CoA (R00851, EC 2.3.1.15). Catalysed by glycerol-3-phosphate O-acyltransferase: RHABOEDO_000583.
2. 1-Acyl-sn-glycerol 3-phosphate <=> Phosphatidate. Phosphatidate + CoA <=> 1-Acyl-sn-glycerol 3-phosphate + Acyl-CoA (R02241, EC 2.3.1.51). Catalysed by 1-acyl-sn-glycerol-3-phosphate acyltransferase: RHABOEDO_000383.
3. Phosphatidate <=> 1,2-Diacyl-sn-glycerol. Reaction R02239. No gene is listed for this step.
4. 1,2-Diacyl-sn-glycerol <=> Triacylglycerol. Reaction R02251. No gene is listed for this step.

Glycogen degradation, glycogen => glucose-6P (module M00855, partly present)
1. Starch <=> D-Glucose 1-phosphate. Starch + Orthophosphate <=> Amylose + D-Glucose 1-phosphate (R02111, EC 2.4.1.1). Catalysed by glycogen phosphorylase: RHABOEDO_000346; 4-alpha-glucanotransferase: RHABOEDO_001339.
2. D-Glucose 1-phosphate <=> D-Glucose 6-phosphate (R08639, EC 5.4.2.2). Catalysed by phosphoglucomutase: RHABOEDO_001417.

Lipoic acid biosynthesis, plants and bacteria, octanoyl-ACP => dihydrolipoyl-E2/H (module M00881, partly present)
1. Octanoyl-[acp] <=> [Lipoyl-carrier protein E2]-N6-octanoyl-L-lysine. Reaction R12427. No gene is listed for this step.
2. [Lipoyl-carrier protein E2]-N6-octanoyl-L-lysine <=> Enzyme N6-(dihydrolipoyl)lysine. [Lipoyl-carrier protein E2]-N6-octanoyl-L-lysine + [Fe-S] cluster scaffold protein carrying a [4Fe-4S]2+ cluster + 2 S-Adenosyl-L-methionine + 2 Reduced [2Fe-2S] ferredoxin + 8 H+ <=> Enzyme N6-(dihydrolipoyl)lysine + [Fe-S] cluster scaffold protein + 2 Hydrogen sulfide + 4 Fe2+ + 2 L-Methionine + 2 5'-Deoxyadenosine + 2 Oxidized [2Fe-2S] ferredoxin (R12423, EC 2.8.1.8). Catalysed by lipoyl synthase: RHABOEDO_000044.
3. From the substrate of step 1: Octanoyl-[acp] <=> [Glycine cleavage system H]-N6-octanoyl-L-lysine. Reaction R12428. No gene is listed for this step.
4. [Glycine cleavage system H]-N6-octanoyl-L-lysine <=> Dihydrolipoylprotein. [Glycine cleavage system H]-N6-octanoyl-L-lysine + [Fe-S] cluster scaffold protein carrying a [4Fe-4S]2+ cluster + 2 S-Adenosyl-L-methionine + 2 Reduced [2Fe-2S] ferredoxin + 8 H+ <=> Dihydrolipoylprotein + [Fe-S] cluster scaffold protein + 2 Hydrogen sulfide + 4 Fe2+ + 2 L-Methionine + 2 5'-Deoxyadenosine + 2 Oxidized [2Fe-2S] ferredoxin (R12424, EC 2.8.1.8). Catalysed by lipoyl synthase: RHABOEDO_000044.

Guanine ribonucleotide degradation, GMP => Urate (module M00959, partly present)
1. GMP <=> Guanosine. GMP + H2O <=> Guanosine + Orthophosphate (R01227, EC 3.1.3.5). Catalysed by 5'/3'-nucleotidase: RHABOEDO_001308.
2. Guanosine <=> Guanine. Guanosine + Orthophosphate <=> Guanine + alpha-D-Ribose 1-phosphate (R02147, EC 2.4.2.1). Catalysed by purine-nucleoside/S-methyl-5'-thioadenosine phosphorylase / adenosine deaminase: RHABOEDO_000303.
3. Guanine <=> Xanthine. Reaction R01676. No gene is listed for this step.
4. Xanthine <=> Urate. Reaction R02103 or R02107. No gene is listed for this step.

Further reactions
  Dihydropteroate <=> Dihydrofolate. ATP + Dihydropteroate + L-Glutamate <=> ADP + Orthophosphate + Dihydrofolate (R02237, EC 6.3.2.12, 6.3.2.17). Catalysed by dihydrofolate synthase / folylpolyglutamate synthase: RHABOEDO_000888.
  L-Methionine <=> S-Adenosyl-L-methionine. Orthophosphate + Diphosphate + S-Adenosyl-L-methionine <=> ATP + L-Methionine + H2O (R00177, EC 2.5.1.6). Catalysed by S-adenosylmethionine synthetase: RHABOEDO_001534.
  5'-Methylthioadenosine <=> S-Methyl-5-thio-D-ribose 1-phosphate. 5'-Methylthioadenosine + Orthophosphate <=> Adenine + S-Methyl-5-thio-D-ribose 1-phosphate (R01402, EC 2.4.2.28). Catalysed by purine-nucleoside/S-methyl-5'-thioadenosine phosphorylase / adenosine deaminase: RHABOEDO_000303.
  4-Methylthio-2-oxobutanoic acid <=> L-Methionine. 4-Methylthio-2-oxobutanoic acid + L-Glutamate <=> L-Methionine + 2-Oxoglutarate (R07396, EC 2.6.1.57). Catalysed by aromatic-amino-acid transaminase: RHABOEDO_000112.
  1-(5'-Phosphoribosyl)-5-amino-4-(N-succinocarboxamide)-imidazole <=> 1-(5'-Phosphoribosyl)-5-amino-4-imidazolecarboxamide. 1-(5'-Phosphoribosyl)-5-amino-4-(N-succinocarboxamide)-imidazole <=> Fumarate + 1-(5'-Phosphoribosyl)-5-amino-4-imidazolecarboxamide (R04559, EC 4.3.2.2). Catalysed by adenylosuccinate lyase: RHABOEDO_000070.
  3-Methyl-2-oxobutanoic acid <=> L-Valine. L-Valine + 2-Oxoglutarate <=> 3-Methyl-2-oxobutanoic acid + L-Glutamate (R01214, EC 2.6.1.42). Catalysed by branched-chain amino acid aminotransferase: RHABOEDO_001686.
  (S)-3-Methyl-2-oxopentanoic acid <=> L-Isoleucine. L-Isoleucine + 2-Oxoglutarate <=> (S)-3-Methyl-2-oxopentanoic acid + L-Glutamate (R02199, EC 2.6.1.42). Catalysed by branched-chain amino acid aminotransferase: RHABOEDO_001686.
  CTP + D-Ribitol 5-phosphate <=> CDP-ribitol. CTP + D-Ribitol 5-phosphate <=> Diphosphate + CDP-ribitol (R02921, EC 2.7.7.40). Catalysed by ribitol-5-phosphate 2-dehydrogenase (NADP+) / D-ribitol-5-phosphate cytidylyltransferase: RHABOEDO_000295.
  Glycine <=> Ammonia. Glycine + Tetrahydrofolate + NAD+ <=> 5,10-Methylenetetrahydrofolate + Ammonia + CO2 + NADH + H+ (R01221, EC 1.4.1.27). Catalysed by dihydrolipoyl dehydrogenase: RHABOEDO_000043, RHABOEDO_000937; glycine cleavage system H protein: RHABOEDO_001508.
  2-Polyprenyl-6-hydroxyphenol <=> 2-Polyprenyl-6-methoxyphenol. 2-Polyprenyl-6-hydroxyphenol + S-Adenosyl-L-methionine <=> 2-Polyprenyl-6-methoxyphenol + S-Adenosyl-L-homocysteine (R08769, EC 2.1.1.222). Catalysed by 2-polyprenyl-6-hydroxyphenyl methylase / 3-demethylubiquinone-9 3-methyltransferase: RHABOEDO_000137.
  2-Methoxy-6-all-trans-polyprenyl-1,4-benzoquinol <=> 5-Methoxy-2-methyl-3-(all-trans-polyprenyl)benzene-1,4-diol. S-Adenosyl-L-methionine + 2-Methoxy-6-all-trans-polyprenyl-1,4-benzoquinol <=> S-Adenosyl-L-homocysteine + 5-Methoxy-2-methyl-3-(all-trans-polyprenyl)benzene-1,4-diol (R09737, EC 2.1.1.201). Catalysed by demethylmenaquinone methyltransferase / 2-methoxy-6-polyprenyl-1,4-benzoquinol methylase: RHABOEDO_001017.
  3-Demethylubiquinol <=> Ubiquinol. S-Adenosyl-L-methionine + 3-Demethylubiquinol <=> S-Adenosyl-L-homocysteine + Ubiquinol (R12657, EC 2.1.1.64). Catalysed by 2-polyprenyl-6-hydroxyphenyl methylase / 3-demethylubiquinone-9 3-methyltransferase: RHABOEDO_000137.
  Nicotinate D-ribonucleotide <=> Deamino-NAD+. ATP + Nicotinate D-ribonucleotide <=> Diphosphate + Deamino-NAD+ (R03005, EC 2.7.7.18). Catalysed by nicotinate-nucleotide adenylyltransferase: RHABOEDO_001392.
  Deamino-NAD+ <=> NAD+. ATP + Deamino-NAD+ + L-Glutamine + H2O <=> AMP + Diphosphate + NAD+ + L-Glutamate (R00257, EC 6.3.5.1). Catalysed by NAD+ synthase (glutamine-hydrolysing): RHABOEDO_001671.
  (Z)-But-2-ene-1,2,3-tricarboxylate <=> (2S,3R)-3-Hydroxybutane-1,2,3-tricarboxylate. (2S,3R)-3-Hydroxybutane-1,2,3-tricarboxylate <=> (Z)-But-2-ene-1,2,3-tricarboxylate + H2O (R04425, EC 4.2.1.99). Catalysed by aconitate hydratase A / 2-methylisocitrate dehydratase: RHABOEDO_000528.
  L-Leucine <=> 4-Methyl-2-oxopentanoate. L-Leucine + 2-Oxoglutarate <=> 4-Methyl-2-oxopentanoate + L-Glutamate (R01090, EC 2.6.1.42). Catalysed by branched-chain amino acid aminotransferase: RHABOEDO_001686.
  4-Methyl-2-oxopentanoate + Thiamin diphosphate <=> 3-Methyl-1-hydroxybutyl-ThPP + CO2 (R07601, EC 1.2.4.4). Catalysed by 2-oxoisovalerate dehydrogenase E1 component: RHABOEDO_001453.
  3-Methyl-1-hydroxybutyl-ThPP + Enzyme N6-(lipoyl)lysine <=> [Dihydrolipoyllysine-residue (2-methylpropanoyl)transferase] S-(3-methylbutanoyl)dihydrolipoyllysine + Thiamin diphosphate (R07602, EC 1.2.4.4). Catalysed by 2-oxoisovalerate dehydrogenase E1 component: RHABOEDO_001453.
  Anthraniloyl-CoA <=> 2-Methylquinolin-4-ol. Anthraniloyl-CoA + 2 Malonyl-CoA <=> 2-Methylquinolin-4-ol + 3 CO2 + 3 CoA (R12049, EC 2.3.1.-). Catalysed by acyl carrier protein: RHABOEDO_000768.
  Thiamin monophosphate <=> Thiamine. Thiamin monophosphate + H2O <=> Thiamine + Orthophosphate (R02135, EC 3.1.3.100). Catalysed by ribosome biogenesis GTPase / thiamine phosphate phosphatase: RHABOEDO_000201.
  Carbamoyl phosphate <=> N-Carbamoyl-L-aspartate. Carbamoyl phosphate + L-Aspartate <=> Orthophosphate + N-Carbamoyl-L-aspartate (R01397, EC 2.1.3.2). Catalysed by aspartate carbamoyltransferase catalytic subunit: RHABOEDO_000352.
  Orotate + 5-Phospho-alpha-D-ribose 1-diphosphate <=> Orotidine 5'-phosphate. Orotidine 5'-phosphate + Diphosphate <=> Orotate + 5-Phospho-alpha-D-ribose 1-diphosphate (R01870, EC 2.4.2.10). Catalysed by orotate phosphoribosyltransferase: RHABOEDO_000340.
  Pimeloyl-[acyl-carrier protein] <=> 8-Amino-7-oxononanoate. Pimeloyl-[acyl-carrier protein] + L-Alanine <=> 8-Amino-7-oxononanoate + Acyl-carrier protein + CO2 (R10124, EC 2.3.1.47). Catalysed by 8-amino-7-oxononanoate synthase: RHABOEDO_001546.
  Pimeloyl-CoA <=> 8-Amino-7-oxononanoate. Pimeloyl-CoA + L-Alanine <=> 8-Amino-7-oxononanoate + CoA + CO2 (R03210, EC 2.3.1.47). Catalysed by 8-amino-7-oxononanoate synthase: RHABOEDO_001546.
  Starch <=> Maltodextrin. Starch + n H2O <=> (n+1) Maltodextrin (R11261, EC 3.2.1.68). Catalysed by isoamylase: RHABOEDO_000996.
  (2R)-3-Sulfolactate <=> 3-Sulfopyruvate. (2R)-3-Sulfolactate + NAD+ <=> 3-Sulfopyruvate + NADH + H+ (R07136, EC 1.1.1.37). Catalysed by malate dehydrogenase: RHABOEDO_001280.
  L-Tyrosine <=> 3-(4-Hydroxyphenyl)pyruvate. L-Tyrosine + 2-Oxoglutarate <=> 3-(4-Hydroxyphenyl)pyruvate + L-Glutamate (R00734, EC 2.6.1.57). Catalysed by aromatic-amino-acid transaminase: RHABOEDO_000112.
  Dephospho-CoA <=> CoA. ATP + Dephospho-CoA <=> ADP + CoA (R00130, EC 2.7.1.24). Catalysed by dephospho-CoA kinase: RHABOEDO_001796.
  N-Acetyl-alpha-D-galactosamine 1-phosphate <=> UDP-N-acetyl-D-galactosamine. UTP + N-Acetyl-alpha-D-galactosamine 1-phosphate <=> Diphosphate + UDP-N-acetyl-D-galactosamine (R10183, EC 2.7.7.83). Catalysed by UDP-N-acetylglucosamine/UDP-N-acetylgalactosamine diphosphorylase: RHABOEDO_000226.
  Sulfite <=> Hydrogen sulfide. Hydrogen sulfide + 3 NADP+ + 3 H2O <=> Sulfite + 3 NADPH + 3 H+ (R00858, EC 1.8.1.2). Catalysed by sulfite reductase (NADPH) flavoprotein alpha-component: RHABOEDO_000360.
  Dihydrolipoylprotein <=> Lipoylprotein. Dihydrolipoylprotein + NAD+ <=> Lipoylprotein + NADH + H+ (R03815, EC 1.8.1.4). Catalysed by dihydrolipoyl dehydrogenase: RHABOEDO_000043, RHABOEDO_000937.
